# Cardiolipin Biosynthesis CL(18:2(9Z,12Z)/22:6(4Z,7Z,10Z,13Z,16Z,19Z)/22:6(4Z,7Z,10Z,13Z,16Z,19Z)/22:6(4Z,7Z,10Z,13Z,16Z,19Z)) (SMP0029560, PW030437)

Organism: Homo sapiens
Category: Metabolite Pathway / Metabolic

## Reactions and transport
1. NADH + Dihydroxyacetone phosphate + Hydrogen Ion => NAD + Glycerol 3-phosphate; enzyme: Glycerol-3-phosphate dehydrogenase [NAD(+)], cytoplasmic (GPD1)
2. Linoleoyl-CoA + Glycerol 3-phosphate => Coenzyme A + LPA(18:2(9Z,12Z)/0:0); enzyme: Glycerol-3-phosphate acyltransferase 1, mitochondrial (GPAM)
3. Docosahexaenoyl-CoA + LPA(18:2(9Z,12Z)/0:0) => Coenzyme A + PA(18:2(9Z,12Z)/22:6(4Z,7Z,10Z,13Z,16Z,19Z)); enzyme: 1-acyl-sn-glycerol-3-phosphate acyltransferase epsilon (AGPAT5)
4. Cytidine triphosphate + PA(18:2(9Z,12Z)/22:6(4Z,7Z,10Z,13Z,16Z,19Z)) => CDP-DG(18:2(9Z,12Z)/22:6(4Z,7Z,10Z,13Z,16Z,19Z)) + Pyrophosphate; enzyme: Phosphatidate cytidylyltransferase 2 (CDS2); EC 2.7.7.41
5. CDP-DG(18:2(9Z,12Z)/22:6(4Z,7Z,10Z,13Z,16Z,19Z)) + Glycerol 3-phosphate => Cytidine monophosphate + PGP(18:2(9Z,12Z)/22:6(4Z,7Z,10Z,13Z,16Z,19Z)); enzyme: CDP-diacylglycerol--glycerol-3-phosphate 3-phosphatidyltransferase, mitochondrial (PGS1); EC 2.7.8.5
6. Water + PGP(18:2(9Z,12Z)/22:6(4Z,7Z,10Z,13Z,16Z,19Z)) => PG(18:2(9Z,12Z)/22:6(4Z,7Z,10Z,13Z,16Z,19Z)) + Phosphate; enzyme: Phosphatidylglycerophosphatase and protein-tyrosine phosphatase 1 (PTPMT1)
7. PG(18:2(9Z,12Z)/22:6(4Z,7Z,10Z,13Z,16Z,19Z)) + CDP-DG(22:6(4Z,7Z,10Z,13Z,16Z,19Z)/22:6(4Z,7Z,10Z,13Z,16Z,19Z)) => Cytidine monophosphate + CL(18:2(9Z,12Z)/22:6(4Z,7Z,10Z,13Z,16Z,19Z)/22:6(4Z,7Z,10Z,13Z,16Z,19Z)/22:6(4Z,7Z,10Z,13Z,16Z,19Z)); enzyme: Cardiolipin synthase (CRLS1)

## Linked pathways
Glycolysis via Dihydroxyacetone phosphate

## Proteins
Phosphatidate cytidylyltransferase 2 (CDS2, O95674); Cardiolipin synthase (CRLS1, Q9UJA2); CDP-diacylglycerol--glycerol-3-phosphate 3-phosphatidyltransferase, mitochondrial (PGS1, Q32NB8); Glycerol-3-phosphate acyltransferase 1, mitochondrial (GPAM, Q9HCL2); Glycerol-3-phosphate dehydrogenase [NAD(+)], cytoplasmic (GPD1, P21695); Phosphatidylglycerophosphatase and protein-tyrosine phosphatase 1 (PTPMT1, Q8WUK0); 1-acyl-sn-glycerol-3-phosphate acyltransferase epsilon (AGPAT5, Q9NUQ2)

## Metabolites
CDP-DG(18:2(9Z,12Z)/22:6(4Z,7Z,10Z,13Z,16Z,19Z)); CDP-DG(22:6(4Z,7Z,10Z,13Z,16Z,19Z)/22:6(4Z,7Z,10Z,13Z,16Z,19Z)); CL(18:2(9Z,12Z)/22:6(4Z,7Z,10Z,13Z,16Z,19Z)/22:6(4Z,7Z,10Z,13Z,16Z,19Z)/22:6(4Z,7Z,10Z,13Z,16Z,19Z)); Coenzyme A; Cytidine monophosphate; Cytidine triphosphate; Dihydroxyacetone phosphate; Docosahexaenoyl-CoA; Glycerol 3-phosphate; Hydrogen Ion; LPA(18:2(9Z,12Z)/0:0); Linoleoyl-CoA; NAD; NADH; PA(18:2(9Z,12Z)/22:6(4Z,7Z,10Z,13Z,16Z,19Z)); PG(18:2(9Z,12Z)/22:6(4Z,7Z,10Z,13Z,16Z,19Z)); PGP(18:2(9Z,12Z)/22:6(4Z,7Z,10Z,13Z,16Z,19Z)); Phosphate; Pyrophosphate; Water

## Summary
Cardiolipin (CL) is an important component of the inner mitochondrial membrane where it constitutes about 20% of the total lipid composition. It is essential for the optimal function of numerous enzymes that are involved in mitochondrial energy metabolism. (Wikipedia) Cardiolipin biosynthesis occurs mainly in the mitochondria, but there also exists an alternative synthesis route for CDP-diacylglycerol that takes place in the endoplasmic reticulum. This second route may supplement this pathway. All membrane-localized enzymes are coloured dark green in the image. First, dihydroxyacetone phosphate (or glycerone phosphate) from glycolysis is used by the cytosolic enzyme glycerol-3-phosphate dehydrogenase [NAD(+)] to synthesize sn-glycerol 3-phosphate. Second, the mitochondrial outer membrane enzyme glycerol-3-phosphate acyltransferase esterifies an acyl-group to the sn-1 position of sn-glycerol 3-phosphate to form 1-acyl-sn-glycerol 3-phosphate (lysophosphatidic acid or LPA). Third, the enzyme 1-acyl-sn-glycerol-3-phosphate acyltransferase converts LPA into phosphatidic acid (PA or 1,2-diacyl-sn-glycerol 3-phosphate) by esterifying an acyl-group to the sn-2 position of the glycerol backbone. PA is then transferred to the inner mitochondrial membrane to continue cardiolipin synthesis. Fourth, magnesium-dependent phosphatidate cytidylyltransferase catalyzes the conversion of PA into CDP-diacylglycerol. Fifth, CDP-diacylglycerol--glycerol-3-phosphate 3-phosphatidyltransferase synthesizes phosphatidylglycerophosphate (PGP). Sixth, phosphatidylglycerophosphatase and protein-tyrosine phosphatase dephosphorylates PGP to form phosphatidylglycerol (PG). Last, cardiolipin synthase catalyzes the synthesis of cardiolipin by transferring a phosphatidyl group from a second CDP-diacylglycerol to PG. It requires a divalent metal cation cofactor.

## References
PMID 16678169, PMID 21173190, PMID 22409430, PMID 18238778, PMID 16460752, PMID 24549054, PMID 7772607, PMID 14702039, PMID 17974005